A KEGG organism pathway
Organism: Rhodococcus sp. WMMA185 (Prokaryotes > Bacteria > Actinomycetota > Rhodococcus)
Genes are placed on KEGG's reference pathway by orthology. The organism may not use every step.

Reaction sequence 1:
(1) D-Fructose 6-phosphate => D-Glucosamine 6-phosphate. L-Glutamine + D-Fructose 6-phosphate <=> L-Glutamate + D-Glucosamine 6-phosphate (R00768, EC 2.6.1.16). Catalysed by glutamine---fructose-6-phosphate transaminase (isomerizing): BFN03_03695.
(2) D-Glucosamine 6-phosphate <=> alpha-D-Glucosamine 1-phosphate. alpha-D-Glucosamine 1-phosphate <=> D-Glucosamine 6-phosphate (R02060, EC 5.4.2.10). Catalysed by phosphoglucosamine mutase: BFN03_03670.
(3) alpha-D-Glucosamine 1-phosphate => N-Acetyl-alpha-D-glucosamine 1-phosphate. Acetyl-CoA + alpha-D-Glucosamine 1-phosphate <=> CoA + N-Acetyl-alpha-D-glucosamine 1-phosphate (R05332, EC 2.3.1.157). Catalysed by bifunctional UDP-N-acetylglucosamine pyrophosphorylase / glucosamine-1-phosphate N-acetyltransferase: BFN03_01895.
(4) N-Acetyl-alpha-D-glucosamine 1-phosphate => UDP-N-acetyl-alpha-D-glucosamine. UTP + N-Acetyl-alpha-D-glucosamine 1-phosphate <=> Diphosphate + UDP-N-acetyl-alpha-D-glucosamine (R00416, EC 2.7.7.23). Catalysed by bifunctional UDP-N-acetylglucosamine pyrophosphorylase / glucosamine-1-phosphate N-acetyltransferase: BFN03_01895.
(5) UDP-N-acetyl-alpha-D-glucosamine => UDP-N-acetyl-3-(1-carboxyvinyl)-D-glucosamine. Phosphoenolpyruvate + UDP-N-acetyl-alpha-D-glucosamine <=> UDP-N-acetyl-3-(1-carboxyvinyl)-D-glucosamine + Orthophosphate (R00660, EC 2.5.1.7). Catalysed by UDP-N-acetylglucosamine 1-carboxyvinyltransferase: BFN03_11155.
(6) UDP-N-acetyl-3-(1-carboxyvinyl)-D-glucosamine => UDP-N-acetylmuramate. UDP-N-acetylmuramate + NAD+ <=> UDP-N-acetyl-3-(1-carboxyvinyl)-D-glucosamine + NADH + H+ (R03191, EC 1.3.1.98). Catalysed by UDP-N-acetylmuramate dehydrogenase: BFN03_12825. Alternatively: UDP-N-acetylmuramate + NADP+ <=> UDP-N-acetyl-3-(1-carboxyvinyl)-D-glucosamine + NADPH + H+ (R03192, EC 1.3.1.98). Catalysed by UDP-N-acetylmuramate dehydrogenase: BFN03_12825.

Reaction sequence 2:
(1) alpha-D-Glucose => alpha-D-Glucose 6-phosphate. ATP + alpha-D-Glucose <=> ADP + alpha-D-Glucose 6-phosphate (R01786, EC 2.7.1.2). Catalysed by glucokinase: BFN03_09645. Alternatively: Polyphosphate + alpha-D-Glucose <=> Polyphosphate + alpha-D-Glucose 6-phosphate (R02189, EC 2.7.1.63). Catalysed by polyphosphate glucokinase: BFN03_06480.
(2) alpha-D-Glucose 6-phosphate <=> D-Glucose 1-phosphate. D-Glucose 1-phosphate <=> alpha-D-Glucose 6-phosphate (R00959, EC 5.4.2.2). Catalysed by phosphoglucomutase: BFN03_04925.
(3) D-Glucose 1-phosphate <=> UDP-glucose. UTP + D-Glucose 1-phosphate <=> Diphosphate + UDP-glucose (R00289, EC 2.7.7.9). Catalysed by UTP--glucose-1-phosphate uridylyltransferase: BFN03_01615.

Reaction sequence 3:
(1) alpha-D-Galactose => alpha-D-Galactose 1-phosphate. ATP + alpha-D-Galactose <=> ADP + alpha-D-Galactose 1-phosphate (R01092, EC 2.7.1.6). Catalysed by galactokinase: BFN03_01210.
(2) alpha-D-Galactose 1-phosphate <=> UDP-alpha-D-galactose. UDP-glucose + alpha-D-Galactose 1-phosphate <=> D-Glucose 1-phosphate + UDP-alpha-D-galactose (R00955, EC 2.7.7.12). Catalysed by UDPglucose--hexose-1-phosphate uridylyltransferase: BFN03_01215.

Reaction sequence 4:
(1) UDP-glucose <=> UDP-alpha-D-galactose (R00291, EC 5.1.3.2). Catalysed by UDP-glucose 4-epimerase: BFN03_12680, BFN03_06410.
(2) UDP-alpha-D-galactose <=> UDP-alpha-D-galactofuranose (R00505, EC 5.4.99.9). Catalysed by UDP-galactopyranose mutase: BFN03_17140.

Reaction sequence 5 (genes listed for only part of it):
(1) D-Mannose => D-Mannose 6-phosphate. Reaction R01326. No gene is listed for this step.
(2) D-Mannose 6-phosphate <=> D-Mannose 1-phosphate (R01818, EC 5.4.2.8). Catalysed by phosphomannomutase: BFN03_04485.
(3) D-Mannose 1-phosphate <=> GDP-mannose. GTP + D-Mannose 1-phosphate <=> Diphosphate + GDP-mannose (R00885, EC 2.7.7.13). Catalysed by mannose-1-phosphate guanylyltransferase: BFN03_04450.

Further reactions:
  1,6-Anhydro-N-acetyl-beta-muramate => N-Acetylmuramic acid 6-phosphate. ATP + 1,6-Anhydro-N-acetyl-beta-muramate + H2O <=> ADP + N-Acetylmuramic acid 6-phosphate (R12755, EC 2.7.1.170). Catalysed by anhydro-N-acetylmuramic acid kinase: BFN03_18595.
  D-Glucosamine 6-phosphate => D-Fructose 6-phosphate. D-Glucosamine 6-phosphate + H2O <=> D-Fructose 6-phosphate + Ammonia (R00765, EC 3.5.99.6). Catalysed by glucosamine-6-phosphate deaminase: BFN03_11465.
  N-Acetyl-D-glucosamine 6-phosphate => D-Glucosamine 6-phosphate. N-Acetyl-D-glucosamine 6-phosphate + H2O <=> D-Glucosamine 6-phosphate + Acetate (R02059, EC 3.5.1.25). Catalysed by N-acetylglucosamine-6-phosphate deacetylase: BFN03_11470.
  N-Acetyl-D-glucosamine => N-Acetyl-D-glucosamine 6-phosphate. Protein N(pi)-phospho-L-histidine + N-Acetyl-D-glucosamine <=> Protein histidine + N-Acetyl-D-glucosamine 6-phosphate (R05199, EC 2.7.1.193). Catalysed by sugar PTS system EIIA component: BFN03_11485; N-acetylglucosamine PTS system EIICBA or EIICB component: BFN03_11475.
  Chitobiose => N-Acetyl-D-glucosamine. Chitobiose + H2O <=> 2 N-Acetyl-D-glucosamine (R00022, EC 3.2.1.52). Catalysed by beta-N-acetylhexosaminidase: BFN03_00785.
  N-Acetylmuramic acid 6-phosphate <=> N-Acetyl-D-glucosamine 6-phosphate. (R)-Lactate + N-Acetyl-D-glucosamine 6-phosphate <=> N-Acetylmuramic acid 6-phosphate + H2O (R08555, EC 4.2.1.126). Catalysed by N-acetylmuramic acid 6-phosphate etherase: BFN03_18600.
  N-Acetylmuramate => N-Acetylmuramic acid 6-phosphate. N-Acetylmuramate + Protein N(pi)-phospho-L-histidine <=> N-Acetylmuramic acid 6-phosphate + Protein histidine (R08559, EC 2.7.1.192). Catalysed by sugar PTS system EIIA component: BFN03_11485.
  alpha-D-Glucose 6-phosphate <=> beta-D-Fructose 6-phosphate (R02740, EC 5.3.1.9). Catalysed by glucose-6-phosphate isomerase: BFN03_01460.
  alpha-D-Glucose 6-phosphate <=> D-Fructose 6-phosphate (R13199, EC 5.3.1.9). Catalysed by glucose-6-phosphate isomerase: BFN03_01460.
  D-Glucose 1-phosphate <=> ADP-glucose. ATP + D-Glucose 1-phosphate <=> Diphosphate + ADP-glucose (R00948, EC 2.7.7.27). Catalysed by glucose-1-phosphate adenylyltransferase: BFN03_02765.
  UDP-L-arabinose <=> UDP-L-arabinofuranose (R09009, EC 5.4.99.9). Catalysed by UDP-galactopyranose mutase: BFN03_17140.
  D-Fructose => D-Fructose 6-phosphate. ATP + D-Fructose <=> ADP + D-Fructose 6-phosphate (R00760, EC 2.7.1.4). Catalysed by fructokinase: BFN03_19340.
  D-Glucose => alpha-D-Glucose 6-phosphate. Protein N(pi)-phospho-L-histidine + D-Glucose <=> Protein histidine + alpha-D-Glucose 6-phosphate (R02738, EC 2.7.1.199). Catalysed by sugar PTS system EIIA component: BFN03_11485.

Other genes on the map:
  BFN03_16930: aminotransferase [K13010; EC 2.6.1.102]

The pathway described above: Amino sugar and nucleotide sugar metabolism - Rhodococcus sp. WMMA185
KEGG pathway rhw00520
Class: Metabolism > Glycan biosynthesis and metabolism

Modules complete in this genome:
  UDP-Glc biosynthesis, Glc => UDP-Glc (M00549)
  UDP-Gal biosynthesis, Gal => UDP-Gal (M00554)
  UDP-GlcNAc biosynthesis, prokaryotes, Fru-6P => UDP-GlcNAc (M00909)
  UDP-MurNAc biosynthesis, Fru-6P => UDP-MurNAc (M00995)
  UDP-Galf biosynthesis, UDP-Glc => UDP-Galf (M01004)
